AGORA2 Escherichia coli H120: Nucleotide interconversion
Organism: Escherichia coli H120
86 reactions and 71 genes.

1. 2,3-Cyclic UMP 3-nucleotidohydrolase (23PDE2), EC 3.1.4.16
   2,3-cyclic UMP(1-) + H2O -> 3-UMP(2-) + H+  (cytosol)
   Genes: EREG_RS11605

2. 2,3-Cyclic CMP 3-nucleotidohydrolase (23PDE4), EC 3.1.4.16
   2,3-Cyclic CMP + H2O -> 3-cmp + H+  (cytosol)
   Genes: EREG_RS11605

3. 2,3-Cyclic AMP 3-nucleotidohydrolase (23PDE7), EC 3.1.4.16
   2,3-Cyclic AMP + H2O -> 3-AMP(2-) + H+  (cytosol)
   Genes: EREG_RS11605

4. 2,3-Cyclic GMP 3-nucleotidohydrolase (23PDE9), EC 3.1.4.16
   2,3-Cyclic GMP + H2O -> 3-GMP + H+  (cytosol)
   Genes: EREG_RS11605

5. Adenylate Kinase (ADK1), EC 2.7.4.3
   AMP + ATP <-> 2 ADP  (cytosol)
   Genes: 656383.3.3263_17.peg

6. Adentylate Kinase (GTP) (ADK3), EC 2.7.4.10, 2.7.4.4
   AMP + GTP <-> ADP + GDP  (cytosol)
   Genes: 656383.3.3263_17.peg

7. Adenylate Cyclase (ADNCYC), EC 4.6.1.1
   ATP -> 3,5-cyclic AMP(1-) + Diphosphate  (cytosol)
   Genes: (EREG_RS01635 or WP_000281701.1 or EREG_RS15055) or (WP_000281701.1 or EREG_RS15055 or EREG_RS01635)

8. 3, 5-Cyclic-Nucleotide Phosphodiesterase (PDE1), EC 3.1.4.17, 3.1.4.53
   3,5-cyclic AMP(1-) + H2O -> AMP + H+  (cytosol)
   Genes: EREG_RS14955

9. ADPribose Diphosphatase (ADPRDP), EC 3.6.1.13
   ADPribose + H2O -> AMP + 2 H+ + alpha-D-Ribose 5-phosphate  (cytosol)
   Genes: WP_000917117.1 or EREG_RS14965

10. AMP nucleosidase (AMPN), EC 3.2.2.4
   AMP + H2O -> Adenine + alpha-D-Ribose 5-phosphate  (cytosol)
   Genes: WP_001060244.1 or EREG_RS22480

11. adenine deaminase (ADD), EC 3.5.4.2
   Adenine + H2O + H+ -> Hypoxanthine + Ammonium  (cytosol)
   Genes: EREG_RS03045 or WP_001065694.1

12. hypoxanthine dehydrogenase (HXAND), EC 1.17.1.4
   H2O + Hypoxanthine + NAD+ -> H+ + NADH + Xanthine  (cytosol)
   Genes: EREG_RS09035 or EREG_RS14030 or EREG_RS14035 or EREG_RS14040

13. Purine-Nucleoside Phosphorylase (Xanthosine) (PUNP7), EC 2.4.2.-, 2.4.2.1
   phosphate + xanthosine <-> alpha-D-Ribose 1-phosphate + Xanthine  (cytosol)
   Genes: EREG_RS10690 or WP_000224877.1

14. Purine-Nucleoside Phosphorylase (Adenosine) (PUNP1), EC 2.4.2.1
   Adenosine + phosphate <-> Adenine + alpha-D-Ribose 1-phosphate  (cytosol)
   Genes: EREG_RS10690 or WP_000224877.1

15. Ap4A hydrolase (AP4AH), EC 3.6.1.41
   P(1),P(4)-bis(5-adenosyl) tetraphosphate(4-) + H2O -> 2 ADP + 2 H+  (cytosol)
   Genes: EREG_RS10390

16. 3, 5-Bisphosphate Nucleotidase (BPNT), EC 3.1.3.7, 3.1.3.97
   H2O + adenosine 3,5-bismonophosphate(4-) -> AMP + phosphate  (cytosol)
   Genes: EREG_RS11600

17. 3,5-Cyclic-nucleotide 5-nucleotidohydrolase (CNNH)
   3,5-Cyclic nucleotide + H2O <-> Nucleoside 5-phosphate  (cytosol)
   Genes: EREG_RS14955

18. ATPcytidine 5-Phosphotransferase (CYTDK1), EC 2.7.1.213, 2.7.1.48
   ATP + Cytidine -> ADP + CMP + H+  (cytosol)
   Genes: EREG_RS22840 or WP_001295424.1 or (WP_000808376.1 or EREG_RS13760)

19. cytidine kinase (GTP) (CYTDK2), EC 2.7.1.213, 2.7.1.48
   Cytidine + GTP -> CMP + GDP + H+  (cytosol)
   Genes: EREG_RS22840 or WP_001295424.1 or (EREG_RS13760 or WP_000808376.1)

20. Cytidylate Kinase (CMP) (CYTK1), EC 2.7.4.14, 2.7.4.25
   ATP + CMP <-> ADP + CDP  (cytosol)
   Genes: WP_000125016.1 or EREG_RS17105

21. adenylate kinase (CTP) (ADK5)
   AMP + CTP <-> ADP + CDP  (cytosol)
   Genes: 656383.3.3263_17.peg

22. Nucleoside-Diphosphate Kinase (ATP:CDP) (NDPK3), EC 2.7.4.6
   ATP + CDP <-> ADP + CTP  (cytosol)
   Genes: EREG_RS05265 or WP_000963837.1

23. dCTP deaminase (DCTPD2), EC 3.5.4.13
   CTP + H2O + H+ -> Ammonium + UTP  (cytosol)
   Genes: EREG_RS22830 or WP_000485756.1

24. CTP Synthase (NH3) (CTPS1), EC 6.3.4.2
   ATP + Ammonium + UTP -> ADP + CTP + 2 H+ + phosphate  (cytosol)
   Genes: EREG_RS13630 or (EREG_RS15635 or WP_000207684.1)

25. ribonucleoside-triphosphate reductase (CTP) (RNTR3), EC 1.17.4.2
   CTP + Reduced thioredoxin -> dCTP + H2O + Oxidized thioredoxin  (cytosol)
   Genes: EREG_RS11505

26. adenylate kinase (dCTP) (ADK8)
   AMP + dCTP <-> ADP + dCDP  (cytosol)
   Genes: 656383.3.3263_17.peg

27. Cytidylate Kinase (dCMP) (CYTK2), EC 2.7.4.13, 2.7.4.14, 2.7.4.25
   ATP + dCMP <-> ADP + dCDP  (cytosol)
   Genes: WP_000125016.1 or EREG_RS17105

28. Nucleoside-Diphosphate Kinase (ATP:dCDP) (NDPK7), EC 2.7.4.6
   ATP + dCDP <-> ADP + dCTP  (cytosol)
   Genes: EREG_RS05265 or WP_000963837.1

29. dCTP deaminase (DCTPD), EC 3.5.4.13
   dCTP + H2O + H+ -> dUTP + Ammonium  (cytosol)
   Genes: WP_000485756.1 or EREG_RS22830

30. adenylate kinase (dUTP) (ADK11)
   AMP + dUTP <-> ADP + dUDP  (cytosol)
   Genes: 656383.3.3263_17.peg

31. Nucleoside-Diphosphate Kinase (ATP:dUDP) (NDPK6), EC 2.7.4.6
   ATP + dUDP <-> ADP + dUTP  (cytosol)
   Genes: EREG_RS05265 or WP_000963837.1

32. ATP:dUMP Phosphotransferase (URIDK3), EC 3.2.1.18
   ATP + dUMP <-> ADP + dUDP  (cytosol)
   Genes: WP_001295237.1 or EREG_RS03190 or EREG_RS12225

33. UTPcytidine 5-phosphotransferase (CYTDK4), EC 2.7.1.48
   Cytidine + UTP -> CMP + H+ + UDP  (cytosol)
   Genes: EREG_RS22840 or WP_001295424.1 or (WP_000808376.1 or EREG_RS13760)

34. Nucleoside-Diphosphate Kinase (ATP:UDP) (NDPK2), EC 2.7.4.6
   ATP + UDP <-> ADP + UTP  (cytosol)
   Genes: 656383.3.3881_16.peg

35. ribonucleoside-triphosphate reductase (UTP) (RNTR4), EC 1.17.4.2
   Reduced thioredoxin + UTP -> dUTP + H2O + Oxidized thioredoxin  (cytosol)
   Genes: EREG_RS11505

36. Uridine triphosphate:AMP phosphotransferase (UTPATPT), EC 2.7.4.10
   AMP + UTP <-> ADP + UDP  (cytosol)
   Genes: 656383.3.3263_17.peg

37. Ribonucleoside-Diphosphate Reductase (CDP) (RNDR3), EC 1.17.4.1
   CDP + Reduced thioredoxin -> dCDP + H2O + Oxidized thioredoxin  (cytosol)
   Genes: (EREG_RS13080 and EREG_RS13085 and EREG_RS13075) or EREG_RS06490

38. Deoxyguanylate Kinase (dGMP:ATP) (DGK1), EC 2.7.4.12, 2.7.4.13, 2.7.4.8
   ATP + dGMP <-> ADP + dGDP  (cytosol)
   Genes: (EREG_RS12225 or WP_001295237.1 or EREG_RS03190) or (WP_001295237.1 or EREG_RS03190 or EREG_RS12225)

39. adenylate kinase (dGTP) (ADK9)
   AMP + dGTP <-> ADP + dGDP  (cytosol)
   Genes: 656383.3.3263_17.peg

40. Nucleoside-Diphosphate Kinase (ATP:dGDP) (NDPK5), EC 2.7.4.6
   ATP + dGDP <-> ADP + dGTP  (cytosol)
   Genes: EREG_RS05265 or WP_000963837.1

41. Nucleoside triphosphate tripolyhydrolase (NTPTP1), EC 3.1.5.1
   dGTP + H2O -> Deoxyguanosine + triphosphate(5-)  (cytosol)
   Genes: WP_000057094.1

42. adenylate kinase (Inorganic triphosphate) (ADK2), EC 2.7.4.3
   AMP + triphosphate(5-) <-> ADP + Diphosphate  (cytosol)
   Genes: EREG_RS08150 or WP_001220233.1

43. Deoxyuridine Kinase (ATP:Deoxyuridine) (DURIK1), EC 2.7.1.145, 2.7.1.21
   ATP + Deoxyuridine -> ADP + dUMP + H+  (cytosol)
   Genes: (EREG_RS18865 or WP_000068079.1) or WP_001173673.1

44. Thymidylate Synthase (TMDS), EC 2.1.1.45
   dUMP + 5,10-Methylenetetrahydrofolate -> 7,8-Dihydrofolate + dTMP  (cytosol)
   Genes: 656383.3.2001_20.peg

45. DTMP Kinase (DTMPK), EC 2.7.4.12, 2.7.4.13, 2.7.4.9
   ATP + dTMP -> ADP + dTDP  (cytosol)
   Genes: WP_001257000.1 or EREG_RS18280

46. adenylate kinase (dTTP) (ADK10)
   AMP + dTTP <-> ADP + dTDP  (cytosol)
   Genes: 656383.3.3263_17.peg

47. Nucleoside-Diphosphate Kinase (ATP:dTDP) (NDPK4), EC 2.7.4.6
   ATP + dTDP <-> ADP + dTTP  (cytosol)
   Genes: EREG_RS05265 or WP_000963837.1

48. Deoxyuridine Phosphorylase (DURIPP), EC 2.4.2.1, 2.4.2.2, 2.4.2.3, 2.4.2.4
   Deoxyuridine + phosphate <-> 2-Deoxy-D-ribose 1-phosphate + uracil  (cytosol)
   Genes: EREG_RS10690 or WP_000224877.1

49. guanosine-5-triphosphate,3-diphosphate diphosphatase (GTPDPDP), EC 3.6.1.40
   Guanosine 3-diphosphate 5-triphosphate + H2O -> H+ + phosphate + Guanosine 3,5-bis(diphosphate)  (cytosol)
   Genes: EREG_RS01500 or WP_001299253.1

50. guanosine-3,5-bis(diphosphate) 3-diphosphatase (PPGPPDP), EC 3.1.7.2
   H2O + Guanosine 3,5-bis(diphosphate) -> GDP + Diphosphate  (cytosol)
   Genes: EREG_RS13650 or EREG_RS03180

51. Inosine hydrolase (INSH), EC 3.2.2.8
   H2O + Inosine -> Hypoxanthine + D-ribose  (cytosol)
   Genes: EREG_RS10480 or EREG_RS06815

52. Nucleoside-Diphosphate Kinase (ATP:GDP) (NDPK1), EC 2.7.4.6
   ATP + GDP <-> ADP + GTP  (cytosol)
   Genes: EREG_RS05265 or WP_000963837.1

53. Nucleoside-Diphosphate Kinase (ATP:DIDP) (NDPK10), EC 2.7.4.6
   ATP + dIDP <-> ADP + dITP(4-)  (cytosol)
   Genes: WP_000963837.1

54. ATP:nucleoside-phosphate phosphotransferase (NPPH)
   ATP + Nucleoside phosphate <-> ADP + Nucleoside diphosphate  (cytosol)
   Genes: WP_001295237.1 or EREG_RS03190 or EREG_RS12225

55. 5-Nucleotidase (dAMP) (NTD6), EC 3.1.3.5, 3.1.3.89
   dAMP(2-) + H2O -> 2-deoxyadenosine + phosphate  (cytosol)
   Genes: EREG_RS08120

56. Deoxyadenosine Deaminase (DADA), EC 3.5.4.4
   2-deoxyadenosine + H2O + H+ -> Deoxyinosine + Ammonium  (cytosol)
   Genes: WP_000567486.1 or EREG_RS20745

57. 5-Nucleotidase (AMP) (NTD7), EC 3.1.3.5
   AMP + H2O -> Adenosine + phosphate  (cytosol)
   Genes: EREG_RS08120

58. Adenosine Kinase (ADNK1), EC 2.7.1.20, 2.7.1.74
   Adenosine + ATP -> ADP + AMP + H+  (cytosol)
   Genes: EREG_RS10145 or WP_001269520.1

59. 5-Nucleotidase (dGMP) (NTD8), EC 3.1.3.5, 3.1.3.89
   dGMP + H2O -> Deoxyguanosine + phosphate  (cytosol)
   Genes: EREG_RS08120

60. 3, 5-Cyclic-Nucleotide Phosphodiesterase (PDE4), EC 3.1.4.17, 3.1.4.35
   3,5-cyclic GMP(1-) + H2O -> GMP + H+  (cytosol)
   Genes: EREG_RS14955

61. Guanylate Kinase (GMP:ATP) (GK1), EC 2.7.4.8
   ATP + GMP <-> ADP + GDP  (cytosol)
   Genes: (EREG_RS12225 or WP_001295237.1 or EREG_RS03190) or (EREG_RS12225 or WP_001295237.1 or EREG_RS03190)

62. guanylate kinase (GMPdATP) (GK2), EC 2.7.4.8
   dATP + GMP <-> dADP + GDP  (cytosol)
   Genes: EREG_RS03190 or WP_001295237.1 or EREG_RS12225

63. adenylate kinase (dATP) (ADK7)
   AMP + dATP <-> ADP + dADP  (cytosol)
   Genes: 656383.3.3263_17.peg

64. Nucleoside-Diphosphate Kinase (ATP:dADP) (NDPK8), EC 2.7.4.6
   ATP + dADP <-> ADP + dATP  (cytosol)
   Genes: EREG_RS05265 or WP_000963837.1

65. ATP:AMP Phosphotransferase Ec:2.7.4.11 (r0345)
   ATP + dAMP(2-) <-> ADP + dADP  (cytosol)
   Genes: EREG_RS08150 or WP_001220233.1

66. GMP Reductase (GMPR), EC 1.7.1.7
   GMP + 2 H+ + NADPH -> IMP + NADP+ + Ammonium  (cytosol)
   Genes: 656383.3.2827.peg

67. Adenylosuccinate Synthase (ADSS), EC 6.3.4.4
   L-aspartate + GTP + IMP -> N6-(1,2-Dicarboxyethyl)-AMP + GDP + 2 H+ + phosphate  (cytosol)
   Genes: 656383.3.2450.peg

68. IMP Dehydrogenase (IMPD), EC 1.1.1.205
   H2O + IMP + NAD+ -> H+ + NADH + Xanthosine 5-phosphate  (cytosol)
   Genes: 656383.3.3870_19.peg

69. GMP Synthase (GMPS2), EC 6.3.5.2
   ATP + L-glutamine + H2O + Xanthosine 5-phosphate -> AMP + L-glutamate + GMP + 2 H+ + Diphosphate  (cytosol)
   Genes: 656383.3.3871_17.peg

70. 5-Nucleotidase (GMP) (NTD9), EC 3.1.3.5
   GMP + H2O -> Guanosine + phosphate  (cytosol)
   Genes: EREG_RS08120

71. Guanosine ribohydrolase (GNNUC), EC 3.2.2.1
   Guanosine + H2O -> Guanine + D-ribose  (cytosol)
   Genes: EREG_RS06815 or EREG_RS10480

72. guanosine kinase (GSNK), EC 2.7.1.73
   ATP + Guanosine -> ADP + GMP + H+  (cytosol)
   Genes: EREG_RS08135

73. Guanosine Aminohydrolase (r1384), EC 3.5.4.15
   Guanosine + H2O + H+ <-> Ammonium + xanthosine  (cytosol)
   Genes: EREG_RS22640

74. Xanthosine hydrolase (XTSNH), EC 3.2.2.8
   H2O + xanthosine -> D-ribose + Xanthine  (cytosol)
   Genes: EREG_RS06815 or EREG_RS10480

75. 5-Nucleotidase (XMP) (NTD10), EC 3.1.3.5
   H2O + Xanthosine 5-phosphate -> phosphate + xanthosine  (cytosol)
   Genes: EREG_RS08120

76. Ribonucleoside-Diphosphate Reductase (ADP) (RNDR1), EC 1.17.4.1
   ADP + Reduced thioredoxin -> dADP + H2O + Oxidized thioredoxin  (cytosol)
   Genes: (EREG_RS13080 and EREG_RS13075 and EREG_RS13085) or EREG_RS06490

77. Ribonucleoside-Diphosphate Reductase (GDP) (RNDR2), EC 1.17.4.1
   GDP + Reduced thioredoxin -> dGDP + H2O + Oxidized thioredoxin  (cytosol)
   Genes: (EREG_RS13080 and EREG_RS13085 and EREG_RS13075) or EREG_RS06490

78. Ribonucleoside-Diphosphate Reductase (UDP) (RNDR4), EC 1.17.4.1
   Reduced thioredoxin + UDP -> dUDP + H2O + Oxidized thioredoxin  (cytosol)
   Genes: (EREG_RS13080 and EREG_RS13085 and EREG_RS13075) or EREG_RS06490

79. ribonucleoside-triphosphate reductase (ATP) (RNTR1), EC 1.17.4.2
   ATP + Reduced thioredoxin -> dATP + H2O + Oxidized thioredoxin  (cytosol)
   Genes: EREG_RS11505

80. ribonucleoside-triphosphate reductase (GTP) (RNTR2), EC 1.17.4.2
   GTP + Reduced thioredoxin -> dGTP + H2O + Oxidized thioredoxin  (cytosol)
   Genes: EREG_RS11505

81. Sulfate Adenylyltransferase (SADT), EC 2.7.7.4
   ATP + H+ + sulfate -> 5-adenylyl sulfate(2-) + Diphosphate  (cytosol)
   Genes: 656383.3.2089_10.peg or 656383.3.2090_9.peg

82. Adenylyl-Sulfate Kinase (ADSK), EC 2.7.1.25
   5-adenylyl sulfate(2-) + ATP -> ADP + H+ + Phosphoadenosine phosphosulfate  (cytosol)
   Genes: 656383.3.2091.peg

83. Thymidine Kinase (ATP:Thymidine) (TMDK1), EC 2.7.1.145, 2.7.1.21
   ATP + Thymidine -> ADP + dTMP + H+  (cytosol)
   Genes: (EREG_RS18865 or WP_000068079.1) or WP_001173673.1

84. UMP Kinase (UMPK), EC 2.7.4.14, 2.7.4.22, 2.7.4.4
   ATP + UMP <-> ADP + UDP  (cytosol)
   Genes: (EREG_RS08150 or WP_001220233.1) or (EREG_RS12225 or EREG_RS03190 or WP_001295237.1)

85. ITPcytidine 5-phosphotransferase (CYTDK3), EC 2.7.4.14
   Cytidine + ITP(3-) -> CMP + H+ + IDP(3-)  (cytosol)
   Genes: (WP_000125016.1 or EREG_RS17105) or (EREG_RS13760 or WP_000808376.1)

86. Nucleoside-Diphosphate Kinase (ATP:IDP) (NDPK9), EC 2.7.4.6
   ATP + IDP(3-) <-> ADP + ITP(3-)  (cytosol)
   Genes: EREG_RS05265 or WP_000963837.1

Genes: EREG_RS11605, EREG_RS03045, WP_001065694.1, 656383.3.3263_17.peg, EREG_RS08150, WP_001220233.1, EREG_RS01635, WP_000281701.1, EREG_RS15055, EREG_RS10145, WP_001269520.1, WP_000917117.1, EREG_RS14965, 656383.3.2091.peg, 656383.3.2450.peg, WP_001060244.1, EREG_RS22480, EREG_RS10390, EREG_RS11600, EREG_RS14955, EREG_RS13630, EREG_RS15635, WP_000207684.1, EREG_RS22840, WP_001295424.1, WP_000808376.1, EREG_RS13760, WP_000125016.1, EREG_RS17105, WP_000567486.1, EREG_RS20745, WP_000485756.1, EREG_RS22830, EREG_RS12225, WP_001295237.1, EREG_RS03190, WP_001257000.1, EREG_RS18280, EREG_RS18865, WP_000068079.1, WP_001173673.1, EREG_RS10690, WP_000224877.1, 656383.3.2827.peg, 656383.3.3871_17.peg, EREG_RS06815, EREG_RS10480, EREG_RS08135, EREG_RS01500, WP_001299253.1, EREG_RS09035, EREG_RS14030, EREG_RS14035, EREG_RS14040, 656383.3.3870_19.peg, EREG_RS05265, WP_000963837.1, 656383.3.3881_16.peg, EREG_RS08120, WP_000057094.1, EREG_RS13650, EREG_RS03180, EREG_RS13080, EREG_RS13075, EREG_RS13085, EREG_RS06490, EREG_RS11505, 656383.3.2089_10.peg, 656383.3.2090_9.peg, 656383.3.2001_20.peg, EREG_RS22640